iCre1355_mixo (FarukEfe/McMasterU-iGEM-2025-Modelling): Biotin metabolism
Organism: Chlamydomonas reinhardtii
18 reactions and 16 genes.

reaction | equation | compartment | EC | gene rule | PMID
MALCOAMT: Malonyl-CoA methyltransferase | S-Adenosyl-L-methionine + Malonyl-CoA → S-Adenosyl-L-homocysteine + malonyl-CoA methyl ester + H+ | mitochondria | - | - | -
OGMEACPS: 3-Oxo-glutaryl-[ACP] methyl ester synthase | Malonyl-[acyl-carrier protein] + malonyl-CoA methyl ester → CO2 + CoA + 3-Oxo-glutaryl-[acyl-carrier protein] methyl ester + H+ | mitochondria | - | Cre10.g438050.t1.1 or Cre17.g722150.t1.2 or Cre04.g216950.t1.2 or Cre07.g335300.t1.2 or Cre11.g467723.t1.1 or Cre11.g467723.t2.1 | -
OGMEACPR: 3-Oxo-glutaryl-[ACP] methyl ester reductase | H+ + NADPH + 3-Oxo-glutaryl-[acyl-carrier protein] methyl ester → 3-Hydroxyglutaryl-[acyl-carrier protein] methyl ester + NADP+ | mitochondria | - | Cre03.g172000.t1.2 or Cre03.g213313.t1.1 or Cre01.g047600.t1.2 | -
OGMEACPD: 3-Oxo-glutaryl-[ACP] methyl ester dehydratase | 3-Hydroxyglutaryl-[acyl-carrier protein] methyl ester → Enoylglutaryl-[acyl-carrier protein] methyl ester + H2O | mitochondria | 4.2.1.59 | Cre03.g208050.t1.2 | -
EGMEACPR: Enoylglutaryl-[ACP] methyl ester reductase | Enoylglutaryl-[acyl-carrier protein] methyl ester + H+ + NADPH → Glutaryl-[acyl-carrier protein] methyl ester + NADP+ | mitochondria | 1.3.1.10 | Cre06.g294950.t1.1 | -
OPMEACPS: 3-Oxo-pimeloyl-[ACP] methyl ester synthase | Glutaryl-[acyl-carrier protein] methyl ester + Malonyl-[acyl-carrier protein] → acyl carrier protein + CO2 + 3-Oxo-pimeloyl-[acyl-carrier protein] methyl ester | mitochondria | - | Cre10.g438050.t1.1 or Cre17.g722150.t1.2 or Cre04.g216950.t1.2 or Cre07.g335300.t1.2 or Cre11.g467723.t1.1 or Cre11.g467723.t2.1 | -
OPMEACPR: 3-Oxo-pimeloyl-[ACP] methyl ester reductase | H+ + NADPH + 3-Oxo-pimeloyl-[acyl-carrier protein] methyl ester → 3-Hydroxypimeloyl-[acyl-carrier protein] methyl ester + NADP+ | mitochondria | - | Cre03.g172000.t1.2 or Cre03.g213313.t1.1 or Cre01.g047600.t1.2 | -
OPMEACPD: 3-Oxo-pimeloyl-[ACP] methyl ester dehydratase | 3-Hydroxypimeloyl-[acyl-carrier protein] methyl ester → Enoylpimeloyl-[acyl-carrier protein] methyl ester + H2O | mitochondria | 4.2.1.59 | Cre03.g208050.t1.2 | -
EPMEACPR: Enoylpimeloyl-[ACP] methyl ester reductase | Enoylpimeloyl-[acyl-carrier protein] methyl ester + H+ + NADPH → NADP+ + Pimeloyl-[acyl-carrier protein] methyl ester | mitochondria | 1.3.1.10 | Cre06.g294950.t1.1 | -
PMEACPE: Pimeloyl-[ACP] methyl ester esterase | H2O + Pimeloyl-[acyl-carrier protein] methyl ester → Methanol + Pimeloyl-[acyl-carrier protein] | mitochondria | 3.1.1.85 | - | -
AOXSr2: 8-amino-7-oxononanoate synthase | L-Alanine + Pimeloyl-[acyl-carrier protein] → 8-Amino-7-oxononanoate + acyl carrier protein + CO2 | mitochondria | 2.3.1.47 | Cre17.g733650.t1.1 | -
AMAOTr: adenosylmethionine-8-amino-7-oxononanoate transaminase | 8-Amino-7-oxononanoate + S-Adenosyl-L-methionine + H+ ⇌ S-Adenosyl-4-methylthio-2-oxobutanoate + 7,8-Diaminononanoate | mitochondria | 2.6.1.62 | Cre06.g277200.t1.2 | -
DBTS: dethiobiotin synthase | ATP + CO2 + 7,8-Diaminononanoate → ADP + Dethiobiotin + 3 H+ + Phosphate | mitochondria | 6.3.3.3 | - | -
BTS5: Biotin synthase | Sulfur + S-Adenosyl-L-methionine + Dethiobiotin → Biotin + 5'-Deoxyadenosine + H+ + L-Methionine | mitochondria | - | Cre06.g261150.t1.2 | -
BTNLm: biotin:CoA ligase (AMP-forming) | ATP + Biotin + H+ → Diphosphate + Biotinyl-5'-AMP | mitochondria | - | Cre12.g508852.t1.1 or Cre09.g406000.t1.1 | -
BTNLm2: biotin:CoA ligase (AMP-forming) | Biotinyl-5'-AMP + Apo-[carboxylase] → Holo-[carboxylase] + AMP + H+ | mitochondria | - | Cre12.g508852.t1.1 or Cre09.g406000.t1.1 | -
BTNL: biotin:CoA ligase (AMP-forming) | ATP + Biotin + H+ → Diphosphate + Biotinyl-5'-AMP | chloroplast | - | Cre12.g508852.t1.1 or Cre09.g406000.t1.1 | -
BTNL2: biotin:CoA ligase (AMP-forming) | Biotinyl-5'-AMP + Apo-[carboxylase] → Holo-[carboxylase] + AMP + H+ | chloroplast | - | Cre12.g508852.t1.1 or Cre09.g406000.t1.1 | -